Lipopolysaccharide biosynthesis in an organism or community that the file does not name
Subsystem of 2015_04_09_model (marichards/methanococcus), a genome-scale metabolic model of an organism or community that the file does not name. It holds 18 reactions and 4 genes.
The model file names no subsystems; reactions are grouped by the subsystem or pathway that their identifiers have in BiGG, VMH, KEGG or MetaCyc, so a group may be only a fragment of its pathway.

reaction | equation | compartment | EC | gene rule | PMID
rxn02331_c0: 2-Dehydro-3-deoxy-D-octonate-8-phosphate | H2O + Phosphoenolpyruvate + D-Arabinose5-phosphate → H + Phosphate + 3-Deoxy-D-manno-octulosonate8-phosphate | cytosol | 2.5.1.55, 4.1.2.16 | - | -
rxn02404_c0: 3-Deoxy-D-manno-octulosonate-8-phosphate 8-phosphohydrolase | H2O + 3-Deoxy-D-manno-octulosonate8-phosphate → H + Phosphate + KDO | cytosol | 3.1.3.45 | - | -
rxn02405_c0: CTP:3-deoxy-D-manno-octulosonate cytidylyltransferase | CTP + KDO → PPi + CMP-KDO | cytosol | 2.7.7.38 | - | -
rxn03182_c0: 3-deoxy-D-manno-octulosonic acid transferase | Lipid_IVA + CMP-KDO → CMP + KDO-lipid_IVA | cytosol | 2.-.-.- | - | -
rxn03439_c0: 3-deoxy-D-manno-octulosonic acid transferase | KDO-lipid_IVA + CMP-KDO → CMP + kdo2-lipid_iva | cytosol | 2.-.-.- | - | -
rxn06865_c0: Endotoxin Synthesis (lauroyl transferase) | Dodecanoyl-ACP + kdo2-lipid_iva → ACP + Lauroyl-KDO2-lipid_IVA | cytosol | 2.3.1.- | - | -
rxn06848_c0: Endotoxin Synthesis (myristoyl transferase) | Lauroyl-KDO2-lipid_IVA + Myristoyl-ACP → ACP + kdo2-lipid_a | cytosol | 2.3.1.- | - | -
rxn06729_c0: (R)-3-Hydroxytetradecanoly-[acyl-carrier-protein]:UDP-N-acetyl- | UDP-N-acetylglucosamine + HMA → ACP + UDP-3-O-beta-hydroxymyristoyl-N-acetylglucosamine | cytosol | 2.3.1.129 | mmp0350 | -
rxn03146_c0: UDP-3-O-acetylglucosamine deacetylase | H2O + UDP-3-O-beta-hydroxymyristoyl-N-acetylglucosamine → Acetate + UDP-3-O-beta-hydroxymyristoyl-D-glucosamine | cytosol | 3.5.1.- | - | -
rxn06723_c0: UDP-3-O-(3-hydroxymyristoyl)glucosamine acyltransferase | HMA + UDP-3-O-beta-hydroxymyristoyl-D-glucosamine → H + ACP + UDP-2_3-bis3-hydroxytetradecanoylglucosamine | cytosol | 2.3.1.- | - | -
rxn03130_c0: UDP-2,3-bis(3-hydroxytetradecanoyl)glucosamine diphosphatase | H2O + UDP-2_3-bis3-hydroxytetradecanoylglucosamine → UMP + Lipid_X | cytosol | 3.6.1.- | - | -
rxn03159_c0: UDP-2,3-bis(3-hydroxytetradecanoyl)-beta-D-glucosamine:2,3-bis-(3- | Lipid_X + UDP-2_3-bis3-hydroxytetradecanoylglucosamine → UDP + Lipid_A_disaccharide | cytosol | 2.4.1.182 | - | -
rxn03181_c0: ATP:2,3,2',3'-tetrakis(3-hydroxytetradecanoyl)-D-glucosaminyl-beta- | ATP + Lipid_A_disaccharide → ADP + Lipid_IVA | cytosol | 2.7.1.130 | - | -
rxn03917_c0: sedoheptulose 7-phosphate isomerase | Sedoheptulose7-phosphate → D-Glycero-D-manno-heptose7-phosphate | cytosol | 5.-.-.- | - | -
rxn03918_c0: D-glycero-D-manno-heptose 7-phosphate kinase | ATP + D-Glycero-D-manno-heptose7-phosphate → ADP + D-Glycero-D-manno-heptose1-7-bisphosphate | cytosol | 2.7.-.-, 2.7.1.- | - | -
rxn03919_c0: D-glycero-D-manno-heptose 1,7-bisphosphate phosphatase | H2O + D-Glycero-D-manno-heptose1-7-bisphosphate → H + Phosphate + D-Glycero-D-manno-heptose1-phosphate | cytosol | 3.1.-.- | mmp0359 and mmp1170 and mmp0590 | -
rxn03916_c0: D-glycero-D-manno-hepose 1-phosphate adenyltransferase | ATP + D-Glycero-D-manno-heptose1-phosphate → PPi + ADP-D-glycero-D-manno-heptose | cytosol | 2.7.-.-, 2.7.7.- | - | -
rxn03511_c0: ADP-D-glycero-D-manno-heptose 6-epimerase | ADP-D-glycero-D-manno-heptose → ADP-L-glycero-D-manno-heptose | cytosol | 5.1.3.20 | - | -

Genes: mmp0359, mmp1170, mmp0590, mmp0350